# Metabolic pathways - Candidatus Hydrogenisulfobacillus filiaventi (part 4 of 5)
KEGG pathway hfv01100
Organism: Candidatus Hydrogenisulfobacillus filiaventi (Prokaryotes > Bacteria > Clostridia > Hydrogenisulfobacillus)
Projected from a reference pathway through KEGG orthologs, so not all of it need apply to this organism.

## Further reactions
  Cadaverine <=> 5-Aminopentanal. Cadaverine + 2-Oxoglutarate <=> 5-Aminopentanal + L-Glutamate (R12214, EC 2.6.1.82). Catalysed by putrescine aminotransferase: patA (R50_1223).
  Thiamin monophosphate <=> Thiamine. Thiamin monophosphate + H2O <=> Thiamine + Orthophosphate (R02135, EC 3.1.3.100). Catalysed by ribosome biogenesis GTPase / thiamine phosphate phosphatase: rsgA (R50_1676).
  N-Formimino-L-glutamate <=> L-Glutamate. 5-Formiminotetrahydrofolate + L-Glutamate <=> Tetrahydrofolate + N-Formimino-L-glutamate (R02287, EC 2.1.2.5). Catalysed by glutamate formiminotransferase / 5-formyltetrahydrofolate cyclo-ligase: R50_1799.
  L-Threonine <=> 2-Oxobutanoate. L-Threonine <=> 2-Oxobutanoate + Ammonia (R00996, EC 4.3.1.19). Catalysed by threonine dehydratase: tdcB (R50_2628).
  L-Cystathionine <=> L-Cysteine. L-Cystathionine + H2O <=> L-Cysteine + Ammonia + 2-Oxobutanoate (R01001, EC 4.4.1.1). Catalysed by cystathionine gamma-lyase / homocysteine desulfhydrase: mccB (R50_0413), mccB (R50_0742).
  Ammonia <=> L-Glutamine. ATP + L-Glutamate + Ammonia <=> ADP + Orthophosphate + L-Glutamine (R00253, EC 6.3.1.2). Catalysed by glutamine synthetase: glnA (R50_1125), glnA (R50_2306).
  L-Arginine <=> L-Ornithine + Urea. L-Arginine + H2O <=> L-Ornithine + Urea (R00551, EC 3.5.3.1). Catalysed by arginase: rocF (R50_2409).
  Sedoheptulose 7-phosphate <=> D-glycero-beta-D-manno-Heptose 7-phosphate (R05645, EC 5.3.1.28). Catalysed by D-sedoheptulose 7-phosphate isomerase: R50_1082, R50_1084, gmhA (R50_2323), R50_2325.
  O-Phospho-L-homoserine <=> L-Threonine. O-Phospho-L-homoserine + H2O <=> L-Threonine + Orthophosphate (R01466, EC 4.2.3.1). Catalysed by threonine synthase: thrC (R50_1353).
  p-Cumate <=> cis-2,3-Dihydroxy-2,3-dihydro-p-cumate. p-Cumate + Oxygen + NADH + H+ <=> cis-2,3-Dihydroxy-2,3-dihydro-p-cumate + NAD+ (R05247, EC 1.14.12.25). Catalysed by p-cumate 2,3-dioxygenase ferredoxin component: R50_1432.
  L-Serine <=> Pyruvate. L-Serine <=> Pyruvate + Ammonia (R00220, EC 4.3.1.19). Catalysed by threonine dehydratase: tdcB.
  8-Amino-7-(carboxyamino)nonanoate <=> Dethiobiotin. 8-Amino-7-(carboxyamino)nonanoate + ATP <=> Dethiobiotin + ADP + Orthophosphate (R12934, EC 6.3.3.3). Catalysed by dethiobiotin synthetase: bioD.
  UDP-N-acetyl-2-amino-2-deoxy-D-glucuronate <=> UDP-2-acetamido-2-deoxy-alpha-D-ribo-hex-3-uluronate. UDP-N-acetyl-2-amino-2-deoxy-D-glucuronate + NAD+ <=> UDP-2-acetamido-2-deoxy-alpha-D-ribo-hex-3-uluronate + NADH + H+ (R10140, EC 1.1.1.335). Catalysed by UDP-N-acetyl-2-amino-2-deoxyglucuronate dehydrogenase: R50_2696.
  gamma-L-Glutamylputrescine <=> gamma-Glutamyl-gamma-aminobutyraldehyde. gamma-L-Glutamylputrescine + H2O + Oxygen <=> gamma-Glutamyl-gamma-aminobutyraldehyde + Ammonia + Hydrogen peroxide (R07415, EC 1.4.3.-). Catalysed by gamma-glutamylputrescine oxidase: R50_0075.
  1-Acyl-sn-glycerol 3-phosphate <=> Phosphatidate. Phosphatidate + CoA <=> 1-Acyl-sn-glycerol 3-phosphate + Acyl-CoA (R02241, EC 2.3.1.51). Catalysed by 1-acyl-sn-glycerol-3-phosphate acyltransferase: R50_1211.
  (S)-1-Pyrroline-5-carboxylate <=> L-Proline. L-Proline + NAD+ <=> (S)-1-Pyrroline-5-carboxylate + NADH + H+ (R01248, EC 1.5.1.2). Catalysed by pyrroline-5-carboxylate reductase: proC.
  Sedoheptulose 7-phosphate <=> D-glycero-alpha-D-manno-Heptose 7-phosphate (R09769, EC 5.3.1.28). Catalysed by D-sedoheptulose 7-phosphate isomerase: R50_1082, R50_1084, gmhA, R50_2325.
  3-Phospho-D-glycerate <=> 3-Phosphonooxypyruvate. 3-Phospho-D-glycerate + NAD+ <=> 3-Phosphonooxypyruvate + NADH + H+ (R01513, EC 1.1.1.95). Catalysed by D-3-phosphoglycerate dehydrogenase / 2-oxoglutarate reductase: R50_0472.
  Phosphatidate <=> CDP-diacylglycerol. CTP + Phosphatidate <=> Diphosphate + CDP-diacylglycerol (R01799, EC 2.7.7.41). Catalysed by phosphatidate cytidylyltransferase: R50_1254.
  Fe-coproporphyrin III <=> Heme. Fe-coproporphyrin III + 2 S-Adenosyl-L-methionine <=> Heme + 2 CO2 + 2 5'-Deoxyadenosine + 2 L-Methionine (R12002, EC 1.3.98.6). Catalysed by AdoMet-dependent heme synthase: R50_0154.
  Dihydrolipoylprotein <=> Enzyme N6-(dihydrolipoyl)lysine. Dihydrolipoylprotein + Lipoyl-carrier protein E2 <=> Glycine cleavage system H + Enzyme N6-(dihydrolipoyl)lysine (R12432, EC 2.3.1.204). Catalysed by lipoyl-[GcvH]:protein N-lipoyltransferase: R50_1395.
  L-Arogenate <=> L-Phenylalanine. L-Arogenate <=> L-Phenylalanine + H2O + CO2 (R00691, EC 4.2.1.51). Catalysed by prephenate dehydratase: R50_0817.
  Nitrate <=> Nitrite. Nitrate + Hydroquinone <=> Nitrite + Quinone + H2O (R09497, EC 1.7.5.1). Catalysed by nitrate reductase / nitrite oxidoreductase, alpha subunit: narG; nitrate reductase / nitrite oxidoreductase, beta subunit: narH; nitrate reductase gamma subunit: narI.
  D-Glucose 1-phosphate <=> D-Glucose 6-phosphate (R08639, EC 5.4.2.2). Catalysed by phosphomannomutase / phosphoglucomutase: algC.
  Tetrathionate <=> Sulfur + Thiosulfate + Sulfate. Tetrathionate + H2O <=> Thiosulfate + Sulfur + Sulfate + H+ (R13400, EC 3.12.1.-). Catalysed by tetrathionate hydrolase: tth (R50_2562).
  UDP-N-acetyl-alpha-D-glucosamine <=> UDP-N-acetyl-D-mannosamine (R00420, EC 5.1.3.14). Catalysed by UDP-N-acetylglucosamine 2-epimerase (non-hydrolysing): R50_0320.
  Hexadecanoic acid <=> Palmitoyl-CoA. ATP + Hexadecanoic acid + CoA <=> AMP + Palmitoyl-CoA + Diphosphate (R01280, EC 6.2.1.3). Catalysed by long-chain-fatty-acid---CoA ligase: R50_1570.
  Ubiquinone + NADH + H+ => Ubiquinol + NAD+. Ubiquinone + NADH + H+ + 4 H+ <=> Ubiquinol + NAD+ + 4 H+ (R11945, EC 7.1.1.2). Catalysed by NADH-quinone oxidoreductase subunit A: nuoA (R50_1842); NADH-quinone oxidoreductase subunit B: nuoB (R50_1841), nuoB (R50_2353); NADH-quinone oxidoreductase subunit C: nuoC (R50_1840); NADH-quinone oxidoreductase subunit D: nuoD (R50_1839), nuoD (R50_2355); NADH-quinone oxidoreductase subunit E: NuoE (R50_1838); NADH-quinone oxidoreductase subunit F: R50_1551, nuoF (R50_1837), R50_1910; NADH-quinone oxidoreductase subunit G: R50_1836; NADH-quinone oxidoreductase subunit H: nuoH (R50_1835), nuoH (R50_2356); NADH-quinone oxidoreductase subunit I: nuoI (R50_1834), nuoI (R50_2357); NADH-quinone oxidoreductase subunit J: nuoJ (R50_1833), nuoJ (R50_2358); NADH-quinone oxidoreductase subunit K: nuoK (R50_1832), R50_2362; NADH-quinone oxidoreductase subunit L: nuoL (R50_1831), nuoL (R50_2359); NADH-quinone oxidoreductase subunit M: R50_1830; NADH-quinone oxidoreductase subunit N: nuoN (R50_1829), R50_2361; NAD(P)H-quinone oxidoreductase subunit 3: nuoA (R50_2352); NAD(P)H-quinone oxidoreductase subunit 4: nuoM (R50_2360).
  D-Ribose 5-phosphate <=> 5-Phospho-alpha-D-ribose 1-diphosphate. ATP + D-Ribose 5-phosphate <=> AMP + 5-Phospho-alpha-D-ribose 1-diphosphate (R01049, EC 2.7.6.1). Catalysed by ribose-phosphate pyrophosphokinase: prs (R50_2625).
  D-Ribose 5-phosphate + D-Glyceraldehyde 3-phosphate + L-Glutamine <=> Pyridoxal phosphate. D-Ribose 5-phosphate + D-Glyceraldehyde 3-phosphate + L-Glutamine <=> Pyridoxal phosphate + L-Glutamate + 3 H2O + Orthophosphate (R10089, EC 4.3.3.6). Catalysed by pyridoxal 5'-phosphate synthase pdxS subunit: pdxS (R50_0009); pyridoxal 5'-phosphate synthase pdxT subunit: pdxT (R50_0010).
  2-Oxoadipate <=> Glutaryl-CoA. 2-Oxoadipate + CoA + NAD+ <=> Glutaryl-CoA + CO2 + NADH + H+ (R01933, EC 1.2.1.-). Catalysed by dihydrolipoyl dehydrogenase: R50_0569, lpdV; 2-oxoglutarate dehydrogenase E2 component (dihydrolipoamide succinyltransferase): odhB.
  Malonyl-[acyl-carrier protein] + Hexadecanoyl-[acp] <=> 3-Oxostearoyl-[acp]. Hexadecanoyl-[acp] + Malonyl-[acyl-carrier protein] <=> 3-Oxostearoyl-[acp] + Acyl-carrier protein + CO2 (R07762, EC 2.3.1.179). Catalysed by 3-oxoacyl-[acyl-carrier-protein] synthase II: fabF.
  3-Oxostearoyl-[acp] <=> (3R)-3-Hydroxyoctadecanoyl-[acyl-carrier protein]. 3-Oxostearoyl-[acp] + NADPH + H+ <=> (3R)-3-Hydroxyoctadecanoyl-[acyl-carrier protein] + NADP+ (R07763, EC 1.1.1.100). Catalysed by 3-oxoacyl-[acyl-carrier protein] reductase: fabG, R50_2750.
  (2E)-Octadecenoyl-[acp] <=> Octadecanoyl-[acyl-carrier protein]. (2E)-Octadecenoyl-[acp] + NADH + H+ <=> Octadecanoyl-[acyl-carrier protein] + NAD+ (R07765, EC 1.3.1.9). Catalysed by enoyl-[acyl-carrier protein] reductase I: fabI; enoyl-[acyl-carrier protein] reductase II: R50_0443.
  Octanoic acid <=> [Lipoyl-carrier protein E2]-N6-octanoyl-L-lysine. ATP + Octanoic acid + Lipoyl-carrier protein E2 <=> [Lipoyl-carrier protein E2]-N6-octanoyl-L-lysine + AMP + Diphosphate (R12429, EC 6.3.1.20). Catalysed by lipoate---protein ligase: R50_2342, R50_2344.
  Retinol <=> Retinal. Retinol + NAD+ <=> Retinal + NADH + H+ (R02124, EC 1.1.1.1). Catalysed by alcohol dehydrogenase, propanol-preferring: adhA (R50_0411).
  CoA <=> Acyl-carrier protein. CoA + Apo-[acyl-carrier protein] <=> Adenosine 3',5'-bisphosphate + Acyl-carrier protein (R01625, EC 2.7.8.7). Catalysed by holo-[acyl-carrier protein] synthase: acpS (R50_1794).
  3-Oxopropanoate <=> beta-Alanine. beta-Alanine + 2-Oxoglutarate <=> 3-Oxopropanoate + L-Glutamate (R00908, EC 2.6.1.19). Catalysed by 4-aminobutyrate aminotransferase / (S)-3-amino-2-methylpropionate transaminase / 5-aminovalerate transaminase: gabT.
  Propanoyl-CoA <=> Propanoyl phosphate. Propanoyl-CoA + Orthophosphate <=> Propanoyl phosphate + CoA (R00921, EC 2.3.1.8). Catalysed by phosphate acetyltransferase: ptb.
  Propanoyl-CoA <=> Enzyme N6-(S-propyldihydrolipoyl)lysine. Propanoyl-CoA + Enzyme N6-(dihydrolipoyl)lysine <=> CoA + Enzyme N6-(S-propyldihydrolipoyl)lysine (R10998, EC 2.3.1.168). Catalysed by 2-oxoisovalerate dehydrogenase E2 component (dihydrolipoyl transacylase): bkdB.
  L-Glutamate <=> L-Glutamine. L-Glutamine + H2O <=> L-Glutamate + Ammonia (R00256, EC 3.5.1.2, 6.3.5.5). Catalysed by carbamoyl-phosphate synthase large subunit: pyrAB; carbamoyl-phosphate synthase small subunit: pyrAA; phosphoribosylformylglycinamidine synthase subunit PurQ / glutaminase: purQ.
  L-Glutamate <=> D-Glutamate (R00260, EC 5.1.1.3). Catalysed by glutamate racemase: murI (R50_1489).
  2-Oxoglutarate <=> L-Glutamate. 2 L-Glutamate + NADP+ <=> L-Glutamine + 2-Oxoglutarate + NADPH + H+ (R00114, EC 1.4.1.13). Catalysed by glutamate synthase (NADPH) large chain: R50_0395.
  L-Glutamate <=> (S)-1-Pyrroline-5-carboxylate. (S)-1-Pyrroline-5-carboxylate + NAD+ + 2 H2O <=> L-Glutamate + NADH + H+ (R00707, EC 1.2.1.88). Catalysed by 1-pyrroline-5-carboxylate dehydrogenase: rocA.
  2-Oxoglutarate <=> L-Glutamate. L-Glutamate + NAD+ + H2O <=> 2-Oxoglutarate + Ammonia + NADH + H+ (R00243, EC 1.4.1.2). Catalysed by glutamate dehydrogenase: gudB (R50_0919).
  (4R)-4-Hydroxy-2-oxoglutarate <=> L-erythro-4-Hydroxyglutamate. L-erythro-4-Hydroxyglutamate + 2-Oxoglutarate <=> (4R)-4-Hydroxy-2-oxoglutarate + L-Glutamate (R05052, EC 2.6.1.1). Catalysed by aspartate aminotransferase: aspC.
  L-erythro-4-Hydroxyglutamate <=> L-1-Pyrroline-3-hydroxy-5-carboxylate. L-1-Pyrroline-3-hydroxy-5-carboxylate + NAD+ + 2 H2O <=> L-erythro-4-Hydroxyglutamate + NADH + H+ (R04444, EC 1.2.1.88). Catalysed by 1-pyrroline-5-carboxylate dehydrogenase: rocA.
  L-erythro-4-Hydroxyglutamate <=> L-1-Pyrroline-3-hydroxy-5-carboxylate. L-1-Pyrroline-3-hydroxy-5-carboxylate + NADP+ + 2 H2O <=> L-erythro-4-Hydroxyglutamate + NADPH + H+ (R04445, EC 1.2.1.88). Catalysed by 1-pyrroline-5-carboxylate dehydrogenase: rocA.
  L-erythro-4-Hydroxyglutamate <=> L-4-Hydroxyglutamate semialdehyde. L-erythro-4-Hydroxyglutamate + NADH + H+ <=> L-4-Hydroxyglutamate semialdehyde + NAD+ + H2O (R05051, EC 1.2.1.88). Catalysed by 1-pyrroline-5-carboxylate dehydrogenase: rocA.
  (4R)-4-Hydroxy-2-oxoglutarate <=> L-erythro-4-Hydroxyglutamate. D-Aspartate + (4R)-4-Hydroxy-2-oxoglutarate <=> Oxaloacetate + L-erythro-4-Hydroxyglutamate (R05053, EC 2.6.1.21). Catalysed by D-alanine transaminase: dat (R50_0997).
  Glyoxylate <=> Glycolate. Glycolate + Acceptor <=> Glyoxylate + Reduced acceptor (R00476, EC 1.1.99.14). Catalysed by glycolate dehydrogenase iron-sulfur subunit: R50_0121.
  Acetate <=> Acetyl adenylate. ATP + Acetate <=> Diphosphate + Acetyl adenylate (R00316, EC 6.2.1.1). Catalysed by acetyl-CoA synthetase: acs, R50_2648.
  Acetyl adenylate <=> Acetyl-CoA. Acetyl adenylate + CoA <=> AMP + Acetyl-CoA (R00236, EC 6.2.1.1). Catalysed by acetyl-CoA synthetase: acs, R50_2648.
  Pyruvate <=> (R)-Lactate. (R)-Lactate + 2 Ferricytochrome c <=> Pyruvate + 2 Ferrocytochrome c + 2 H+ (R00197, EC 1.1.2.4). Catalysed by D-lactate dehydrogenase (cytochrome): R50_0122.
  Acetyl phosphate <=> Acetate. Acetyl phosphate + H2O <=> Acetate + Orthophosphate (R00317, EC 3.6.1.7). Catalysed by acylphosphatase: R50_1804.
  Pyruvate <=> L-Cysteine. L-Cysteine + H2O <=> Hydrogen sulfide + Pyruvate + Ammonia (R00782, EC 4.4.1.1). Catalysed by cystathionine gamma-lyase / homocysteine desulfhydrase: mccB.
  L-Cystine <=> Thiocysteine. L-Cystine + H2O <=> Pyruvate + Ammonia + Thiocysteine (R02408, EC 4.4.1.1). Catalysed by cystathionine gamma-lyase / homocysteine desulfhydrase: mccB.
  L-Cysteate <=> 3-Sulfopyruvate. L-Cysteate + 2-Oxoglutarate <=> 3-Sulfopyruvate + L-Glutamate (R02433, EC 2.6.1.1). Catalysed by aspartate aminotransferase: aspC.
  Pyruvate <=> D-Alanine. D-Alanine + 2-Oxoglutarate <=> Pyruvate + D-Glutamate (R01148, EC 2.6.1.21). Catalysed by D-alanine transaminase: dat.
  D-Alanine <=> D-Alanyl-D-alanine. ATP + 2 D-Alanine <=> ADP + Orthophosphate + D-Alanyl-D-alanine (R01150, EC 6.3.2.4). Catalysed by D-alanine-D-alanine ligase: ddl (R50_2463).
  Pyruvate <=> D-Alanine. D-Amino acid + Pyruvate <=> 2-Oxo acid + D-Alanine (R01344, EC 2.6.1.21). Catalysed by D-alanine transaminase: dat.
  3-Sulfinylpyruvate <=> 3-Sulfino-L-alanine. 3-Sulfino-L-alanine + 2-Oxoglutarate <=> 3-Sulfinylpyruvate + L-Glutamate (R02619, EC 2.6.1.1). Catalysed by aspartate aminotransferase: aspC.
  Mercaptopyruvate <=> L-Cysteine. L-Cysteine + 2-Oxoglutarate <=> Mercaptopyruvate + Glutamate (R00896, EC 2.6.1.1). Catalysed by aspartate aminotransferase: aspC.
  Phosphoenolpyruvate <=> Pyruvate. Nucleoside triphosphate + Pyruvate <=> NDP + Phosphoenolpyruvate (R02320, EC 2.7.1.40). Catalysed by pyruvate kinase: pyk.
  Oxaloacetate <=> L-Aspartate. L-Aspartate + H2O + Oxygen <=> Oxaloacetate + Ammonia + Hydrogen peroxide (R00357, EC 1.4.3.16). Catalysed by L-aspartate oxidase: nadB.
  2-Oxoglutarate <=> Succinyl-CoA. 2-Oxoglutarate + CoA + NAD+ <=> Succinyl-CoA + CO2 + NADH + H+ (R08549, EC 1.2.1.105). Catalysed by 2-oxoglutarate dehydrogenase E1 component: odhA; dihydrolipoyl dehydrogenase: R50_0569, lpdV; 2-oxoglutarate dehydrogenase E2 component (dihydrolipoamide succinyltransferase): odhB.
  D-Glutamate <=> D-Glutamine. D-Glutamine + H2O <=> D-Glutamate + Ammonia (R01579, EC 3.5.1.2). Catalysed by phosphoribosylformylglycinamidine synthase subunit PurQ / glutaminase: purQ.
  5'-Methylthioadenosine <=> 5'-S-Methyl-5'-thioinosine. 5'-Methylthioadenosine + H2O <=> 5'-S-Methyl-5'-thioinosine + Ammonia (R09660, EC 3.5.4.31). Catalysed by 5-methylthioadenosine/S-adenosylhomocysteine deaminase: mtaD (R50_0432), mtaD (R50_1230).
  5'-S-Methyl-5'-thioinosine <=> S-Methyl-5-thio-D-ribose 1-phosphate. 5'-S-Methyl-5'-thioinosine + Orthophosphate <=> Hypoxanthine + S-Methyl-5-thio-D-ribose 1-phosphate (R09668, EC 2.4.2.44). Catalysed by 5'-methylthioinosine phosphorylase: R50_1228.
  2-Methylpropanoyl-CoA <=> 2-Methylprop-2-enoyl-CoA. 2-Methylpropanoyl-CoA + Acceptor <=> 2-Methylprop-2-enoyl-CoA + Reduced acceptor (R02661, EC 1.3.8.5). Catalysed by short-chain 2-methylacyl-CoA dehydrogenase: acdA (R50_2397).
  (S)-Methylmalonate semialdehyde <=> L-3-Aminoisobutanoate. L-3-Aminoisobutanoate + 2-Oxoglutarate <=> (S)-Methylmalonate semialdehyde + L-Glutamate (R04188, EC 2.6.1.22). Catalysed by 4-aminobutyrate aminotransferase / (S)-3-amino-2-methylpropionate transaminase / 5-aminovalerate transaminase: gabT.
  2-Methylpropanoyl-CoA <=> [Dihydrolipoyllysine-residue (2-methylpropanoyl)transferase] S-(2-methylpropanoyl)dihydrolipoyllysine. 2-Methylpropanoyl-CoA + Enzyme N6-(dihydrolipoyl)lysine <=> CoA + [Dihydrolipoyllysine-residue (2-methylpropanoyl)transferase] S-(2-methylpropanoyl)dihydrolipoyllysine (R02662, EC 2.3.1.168). Catalysed by 2-oxoisovalerate dehydrogenase E2 component (dihydrolipoyl transacylase): bkdB.
  D-Phenylalanine <=> Phenylpyruvate. D-Phenylalanine + 2-Oxoglutarate <=> Phenylpyruvate + D-Glutamate (R01582, EC 2.6.1.21). Catalysed by D-alanine transaminase: dat.
  Mandelonitrile <=> Prunasin. Prunasin + H2O <=> Mandelonitrile + D-Glucose (R02558, EC 3.2.1.21). Catalysed by beta-glucosidase: R50_0408, bglB (R50_2682).
  Prunasin <=> Amygdalin. Prunasin + D-Glucose <=> Amygdalin + H2O (R02985, EC 3.2.1.21). Catalysed by beta-glucosidase: R50_0408, bglB.
  Quercetin <=> Isoquercitrin. Isoquercitrin + H2O <=> Quercetin + beta-D-Glucose (R13065, EC 3.2.1.21). Catalysed by beta-glucosidase: R50_0408, bglB.
  Itaconate <=> Itaconyl-CoA. ATP + Itaconate + CoA <=> ADP + Orthophosphate + Itaconyl-CoA (R02404, EC 6.2.1.5). Catalysed by succinyl-CoA synthetase alpha subunit: sucD; succinyl-CoA synthetase beta subunit: sucC.
  D-Ribulose 5-phosphate <=> D-Ribulose. ATP + D-Ribulose <=> ADP + D-Ribulose 5-phosphate (R01526, EC 2.7.1.47). Catalysed by D-ribulokinase: R50_0561.
  GTP <=> Guanosine 3'-diphosphate 5'-triphosphate. ATP + GTP <=> AMP + Guanosine 3'-diphosphate 5'-triphosphate (R00429, EC 2.7.6.5). Catalysed by GTP diphosphokinase / guanosine-3',5'-bis(diphosphate) 3'-diphosphatase: rsh (R50_1466).
  Guanosine 3',5'-bis(diphosphate) <=> GDP. Guanosine 3',5'-bis(diphosphate) + H2O <=> GDP + Diphosphate (R00336, EC 3.1.7.2). Catalysed by GTP diphosphokinase / guanosine-3',5'-bis(diphosphate) 3'-diphosphatase: rsh.
  GDP <=> GTP. GTP + Pyruvate <=> GDP + Phosphoenolpyruvate (R00430, EC 2.7.1.40). Catalysed by pyruvate kinase: pyk.
  3',5'-Cyclic GMP <=> GMP. 3',5'-Cyclic GMP + H2O <=> GMP (R01234, EC 3.1.4.17). Catalysed by 3',5'-cyclic-nucleotide phosphodiesterase: R50_1299.
  Guanine <=> GMP. GMP + Diphosphate <=> Guanine + 5-Phospho-alpha-D-ribose 1-diphosphate (R01229, EC 2.4.2.8). Catalysed by hypoxanthine phosphoribosyltransferase: hprT (R50_1764).
  Xanthine <=> Xanthosine 5'-phosphate. Xanthosine 5'-phosphate + Diphosphate <=> Xanthine + 5-Phospho-alpha-D-ribose 1-diphosphate (R02142, EC 2.4.2.8). Catalysed by hypoxanthine phosphoribosyltransferase: hprT.
  Xanthosine 5'-phosphate <=> Xanthosine. Xanthosine 5'-phosphate + H2O <=> Xanthosine + Orthophosphate (R02719, EC 3.1.3.5). Catalysed by 5'/3'-nucleotidase: surE.
  dGTP <=> dGMP. dGTP + H2O <=> dGMP + Diphosphate (R01855, EC 3.6.1.-). Catalysed by XTP/dITP diphosphohydrolase: rdgB (R50_2210).
  dGTP <=> Deoxyguanosine. dGTP + H2O <=> Deoxyguanosine + Triphosphate (R01856, EC 3.1.5.1). Catalysed by dGTPase: R50_1864.
  Deoxyguanosine <=> dGMP. dGMP + H2O <=> Deoxyguanosine + Orthophosphate (R01968, EC 3.1.3.5). Catalysed by 5'/3'-nucleotidase: surE.
  GTP <=> dGTP. GTP + Formate <=> dGTP + CO2 + H2O (R11633, EC 1.1.98.6). Catalysed by ribonucleoside-triphosphate reductase (formate): R50_0180, R50_2051.
  Tetrahydrofolate <=> 10-Formyltetrahydrofolate. 10-Formyltetrahydrofolate + H2O <=> Formate + Tetrahydrofolate (R00944, EC 3.5.1.10). Catalysed by formyltetrahydrofolate deformylase: purU (R50_1117).
  Tetrahydrofolate <=> Folinic acid. Folinic acid + L-Glutamate <=> Tetrahydrofolate + N-Formyl-L-glutamate (R03189, EC 2.1.2.5). Catalysed by glutamate formiminotransferase / 5-formyltetrahydrofolate cyclo-ligase: R50_1799.
  Folinic acid <=> 5,10-Methenyltetrahydrofolate. ATP + Folinic acid + H+ <=> ADP + Orthophosphate + 5,10-Methenyltetrahydrofolate (R02301, EC 6.3.3.2). Catalysed by glutamate formiminotransferase / 5-formyltetrahydrofolate cyclo-ligase: R50_1799.
  Tetrahydrofolate <=> 10-Formyltetrahydrofolate. L-Methionyl-tRNA + 10-Formyltetrahydrofolate <=> Tetrahydrofolate + N-Formylmethionyl-tRNA (R03940, EC 2.1.2.9). Catalysed by methionyl-tRNA formyltransferase: fmt (R50_1681).
  Tetrahydrofolate <=> 5,10-Methenyltetrahydrofolate. 5'-Phosphoribosylglycinamide + 5,10-Methenyltetrahydrofolate + H2O <=> 5'-Phosphoribosyl-N-formylglycinamide + Tetrahydrofolate (R04326, EC 2.1.2.2). Catalysed by phosphoribosylglycinamide formyltransferase 1: purN.
  L-Methionine <=> Methanethiol. O-Acetyl-L-homoserine + Methanethiol <=> L-Methionine + Acetate (R00651, EC 2.5.1.49). Catalysed by O-acetylhomoserine (thiol)-lyase: metY (R50_2549).
  Adenosine <=> Adenine. Adenosine + Orthophosphate <=> Adenine + alpha-D-Ribose 1-phosphate (R01561, EC 2.4.2.1). Catalysed by purine-nucleoside/S-methyl-5'-thioadenosine phosphorylase / adenosine deaminase: R50_0972.
  3',5'-Cyclic AMP <=> AMP. 3',5'-Cyclic AMP + H2O <=> AMP (R00191, EC 3.1.4.17). Catalysed by 3',5'-cyclic-nucleotide phosphodiesterase: R50_1299.
  dATP <=> dADP. dATP + Pyruvate <=> dADP + Phosphoenolpyruvate (R01138, EC 2.7.1.40). Catalysed by pyruvate kinase: pyk.
  dADP <=> dAMP. ATP + dAMP <=> ADP + dADP (R01547, EC 2.7.4.3). Catalysed by adenylate kinase: adk.
  dAMP <=> Deoxyadenosine. dAMP + H2O <=> Deoxyadenosine + Orthophosphate (R02088, EC 3.1.3.5). Catalysed by 5'/3'-nucleotidase: surE.
  ATP <=> dATP. ATP + Formate <=> dATP + CO2 + H2O (R11634, EC 1.1.98.6). Catalysed by ribonucleoside-triphosphate reductase (formate): R50_0180, R50_2051.
  Sulfur <=> Hydrogen sulfide. 4 Sulfur + 4 H2O + Oxygen <=> 2 Hydrogen sulfide + 2 Sulfite (R07365, EC 1.13.11.55). Catalysed by sulfur oxygenase/reductase: sor (R50_0249), sor (R50_1684).
  Sulfite <=> Sulfate. Sulfite + Quinone + H2O <=> Sulfate + Hydroquinone (R11487, EC 1.8.5.6). Catalysed by sulfite dehydrogenase (quinone) subunit SoeA: soeA (R50_0555); sulfite dehydrogenase (quinone) subunit SoeB: soeB (R50_0556); sulfite dehydrogenase (quinone) subunit SoeC: R50_0557.
  L-Methionine <=> Methanethiol. L-Methionine + H2O <=> Methanethiol + Ammonia + 2-Oxobutanoate (R00654, EC 4.4.1.11). Catalysed by methionine-gamma-lyase: mdeA (R50_1697).
  Hypoxanthine <=> Adenine. Adenine + H2O <=> Hypoxanthine + Ammonia (R01244, EC 3.5.4.2). Catalysed by adenine deaminase: ade (R50_0431).
  IMP <=> Hypoxanthine. IMP + Diphosphate <=> Hypoxanthine + 5-Phospho-alpha-D-ribose 1-diphosphate (R01132, EC 2.4.2.8). Catalysed by hypoxanthine phosphoribosyltransferase: hprT.
  Dimethylallyl diphosphate <=> tRNA containing 6-isopentenyladenosine. Dimethylallyl diphosphate + tRNA adenine <=> Diphosphate + tRNA containing 6-isopentenyladenosine (R01122, EC 2.5.1.75). Catalysed by tRNA dimethylallyltransferase: miaA (R50_1355).
  3-Methyl-2-oxobutanoic acid <=> L-Valine. L-Valine + H2O + NAD+ <=> 3-Methyl-2-oxobutanoic acid + Ammonia + NADH + H+ (R01434, EC 1.4.1.9). Catalysed by leucine dehydrogenase: bcd (R50_1159).
  3-Methyl-2-oxobutanoic acid <=> [Dihydrolipoyllysine-residue (2-methylpropanoyl)transferase] S-(2-methylpropanoyl)dihydrolipoyllysine. 3-Methyl-2-oxobutanoic acid + Enzyme N6-(lipoyl)lysine <=> [Dihydrolipoyllysine-residue (2-methylpropanoyl)transferase] S-(2-methylpropanoyl)dihydrolipoyllysine + CO2 (R01701, EC 1.2.4.4). Catalysed by 2-oxoisovalerate dehydrogenase E1 component subunit alpha: bkdAA; 2-oxoisovalerate dehydrogenase E1 component subunit beta: bkdAB.
  2-Oxobutanoate <=> 2-(alpha-Hydroxypropyl)thiamine diphosphate. 2-Oxobutanoate + Thiamin diphosphate <=> 2-(alpha-Hydroxypropyl)thiamine diphosphate + CO2 (R10996, EC 1.2.4.4). Catalysed by 2-oxoisovalerate dehydrogenase E1 component subunit alpha: bkdAA; 2-oxoisovalerate dehydrogenase E1 component subunit beta: bkdAB.
  2-(alpha-Hydroxypropyl)thiamine diphosphate <=> Enzyme N6-(S-propyldihydrolipoyl)lysine. 2-(alpha-Hydroxypropyl)thiamine diphosphate + Enzyme N6-(lipoyl)lysine <=> Enzyme N6-(S-propyldihydrolipoyl)lysine + Thiamin diphosphate (R10997, EC 1.2.4.4). Catalysed by 2-oxoisovalerate dehydrogenase E1 component subunit alpha: bkdAA; 2-oxoisovalerate dehydrogenase E1 component subunit beta: bkdAB.
  (S)-3-Methyl-2-oxopentanoic acid <=> L-Isoleucine. L-Isoleucine + NAD+ + H2O <=> (S)-3-Methyl-2-oxopentanoic acid + Ammonia + NADH + H+ (R02196, EC 1.4.1.9). Catalysed by leucine dehydrogenase: bcd.
  (S)-3-Methyl-2-oxopentanoic acid <=> [Dihydrolipoyllysine-residue (2-methylpropanoyl)transferase] S-(2-methylbutanoyl)dihydrolipoyllysine. (S)-3-Methyl-2-oxopentanoic acid + Enzyme N6-(lipoyl)lysine <=> [Dihydrolipoyllysine-residue (2-methylpropanoyl)transferase] S-(2-methylbutanoyl)dihydrolipoyllysine + CO2 (R04225, EC 1.2.4.4). Catalysed by 2-oxoisovalerate dehydrogenase E1 component subunit alpha: bkdAA; 2-oxoisovalerate dehydrogenase E1 component subunit beta: bkdAB.
  (S)-2-Methylbutanoyl-CoA <=> [Dihydrolipoyllysine-residue (2-methylpropanoyl)transferase] S-(2-methylbutanoyl)dihydrolipoyllysine. (S)-2-Methylbutanoyl-CoA + Enzyme N6-(dihydrolipoyl)lysine <=> CoA + [Dihydrolipoyllysine-residue (2-methylpropanoyl)transferase] S-(2-methylbutanoyl)dihydrolipoyllysine (R03174, EC 2.3.1.168). Catalysed by 2-oxoisovalerate dehydrogenase E2 component (dihydrolipoyl transacylase): bkdB.
  D-Fructose <=> D-Fructose 6-phosphate. ATP + D-Fructose <=> ADP + D-Fructose 6-phosphate (R00760, EC 2.7.1.4). Catalysed by fructokinase: R50_1330.
  D-Fructose 1-phosphate <=> Glycerone phosphate. D-Fructose 1-phosphate <=> Glycerone phosphate + D-Glyceraldehyde (R02568, EC 4.1.2.13). Catalysed by fructose-bisphosphate aldolase, class II: fba; fructose-bisphosphate aldolase, class I: fba.
  D-Mannose <=> D-Mannose 6-phosphate. Protein N(pi)-phospho-L-histidine + D-Mannose <=> Protein histidine + D-Mannose 6-phosphate (R02630, EC 2.7.1.191). Catalysed by mannose PTS system EIIA component: R50_0040.
  beta-D-Glucose <=> beta-D-Glucose 6-phosphate. ATP + beta-D-Glucose <=> ADP + beta-D-Glucose 6-phosphate (R01600, EC 2.7.1.2). Catalysed by glucokinase: R50_1124.
  alpha-D-Glucose <=> Dextrin. Dextrin + H2O <=> D-Glucose + Dextrin (R01791, EC 3.2.1.3). Catalysed by glucoamylase: R50_0451.
  CTP <=> CMP. CTP + H2O <=> CMP + Diphosphate (R00515, EC 3.6.1.-). Catalysed by nucleoside triphosphate pyrophosphatase: yhdE (R50_2187).
  CMP <=> Cytidine. CMP + H2O <=> Cytidine + Orthophosphate (R00511, EC 3.1.3.5). Catalysed by 5'/3'-nucleotidase: surE.
  Cytidine <=> Uridine. Cytidine + H2O <=> Uridine + Ammonia (R01878, EC 3.5.4.5). Catalysed by cytidine deaminase: cdd (R50_2538).
  Uridine <=> Uracil. Uridine + H2O <=> Uracil + D-Ribose (R01080, EC 3.2.2.3, 3.2.2.8). Catalysed by pyrimidine-specific ribonucleoside hydrolase: R50_0660.
  Cytidine <=> Cytosine. Cytidine + H2O <=> Cytosine + D-Ribose (R02137, EC 3.2.2.8). Catalysed by pyrimidine-specific ribonucleoside hydrolase: R50_0660.
  Cytidine <=> Cytosine. Cytidine + Orthophosphate <=> Cytosine + alpha-D-Ribose 1-phosphate (R02296, EC 2.4.2.2). Catalysed by pyrimidine-nucleoside phosphorylase: pdp.
  CDP <=> CMP. ATP + CMP <=> ADP + CDP (R00512, EC 2.7.4.25). Catalysed by CMP/dCMP kinase: cmk (R50_1210).
  dCTP <=> dUTP. dCTP + H2O <=> dUTP + Ammonia (R02325, EC 3.5.4.13). Catalysed by dCTP deaminase: dcd (R50_0489).
  dUDP <=> dUMP. ATP + dUMP <=> ADP + dUDP (R02098, EC 2.7.4.9). Catalysed by dTMP kinase: tmk.
  dUTP <=> UTP. UTP + Formate <=> dUTP + CO2 + H2O (R11635, EC 1.1.98.6). Catalysed by ribonucleoside-triphosphate reductase (formate): R50_0180, R50_2051.
  CTP <=> dCTP. CTP + Formate <=> dCTP + CO2 + H2O (R11636, EC 1.1.98.6). Catalysed by ribonucleoside-triphosphate reductase (formate): R50_0180, R50_2051.
  D-Lysine <=> 6-Amino-2-oxohexanoate. D-Lysine + 2-Oxo acid <=> 6-Amino-2-oxohexanoate + D-Amino acid (R02851, EC 2.6.1.21). Catalysed by D-alanine transaminase: dat.
  L-Serine <=> 5,10-Methylenetetrahydromethanopterin. L-Serine + 5,6,7,8-Tetrahydromethanopterin <=> 5,10-Methylenetetrahydromethanopterin + Glycine + H2O (R09099, EC 2.1.2.1). Catalysed by glycine hydroxymethyltransferase: glyA.
  Chitobiose <=> N-Acetyl-D-glucosamine. Chitobiose + H2O <=> 2 N-Acetyl-D-glucosamine (R00022, EC 3.2.1.52). Catalysed by beta-N-acetylhexosaminidase: R50_2666.
  Uroporphyrinogen I <=> Coproporphyrinogen I. Uroporphyrinogen I <=> Coproporphyrinogen I + 4 CO2 (R04972, EC 4.1.1.37). Catalysed by uroporphyrinogen decarboxylase: hemE.
  Heme <=> Heme O. Heme + H2O + trans,trans-Farnesyl diphosphate <=> Heme O + Diphosphate (R07411, EC 2.5.1.141). Catalysed by heme o synthase: ctaB (R50_1635).
  Heme O <=> Heme A. Heme O + H2O + 2 Acceptor <=> Heme A + 2 Reduced acceptor (R07412, EC 1.17.99.9). Catalysed by heme a synthase: R50_1633.
  Hydroxyproline <=> L-1-Pyrroline-3-hydroxy-5-carboxylate. Hydroxyproline + NAD+ <=> L-1-Pyrroline-3-hydroxy-5-carboxylate + NADH + H+ (R03291, EC 1.5.1.2). Catalysed by pyrroline-5-carboxylate reductase: proC.
  Hydroxyproline <=> L-1-Pyrroline-3-hydroxy-5-carboxylate. Hydroxyproline + NADP+ <=> L-1-Pyrroline-3-hydroxy-5-carboxylate + NADPH + H+ (R03293, EC 1.5.1.2). Catalysed by pyrroline-5-carboxylate reductase: proC.
  alpha-D-Ribose 1-phosphate <=> D-Ribose 5-phosphate (R01057, EC 5.4.2.2, 5.4.2.7). Catalysed by phosphopentomutase: deoB (R50_1166); phosphomannomutase / phosphoglucomutase: algC.
  UMP <=> UTP. UTP + H2O <=> UMP + Diphosphate (R00662, EC 3.6.1.-). Catalysed by nucleoside triphosphate pyrophosphatase: yhdE.
  UMP <=> Uridine. UMP + H2O <=> Uridine + Orthophosphate (R00963, EC 3.1.3.5). Catalysed by 5'/3'-nucleotidase: surE.
  UMP <=> Uracil. UMP + Diphosphate <=> Uracil + 5-Phospho-alpha-D-ribose 1-diphosphate (R00966, EC 2.4.2.9). Catalysed by uracil phosphoribosyltransferase: upp (R50_0629); pyrimidine operon attenuation protein / uracil phosphoribosyltransferase: pyrR (R50_0982).
  Thiamin diphosphate <=> Thiamin monophosphate. Thiamin diphosphate + H2O <=> Thiamin monophosphate + Orthophosphate (R00615, EC 3.6.1.-). Catalysed by ribosome biogenesis GTPase / thiamine phosphate phosphatase: rsgA.
  Thiamin diphosphate <=> Thiamin triphosphate. Thiamin diphosphate + ADP <=> Thiamin triphosphate + AMP (R11319, EC 2.7.4.3). Catalysed by adenylate kinase: adk.
  1-Phosphatidyl-D-myo-inositol <=> Inositol 1-phosphate. 1-Phosphatidyl-D-myo-inositol + H2O <=> Inositol 1-phosphate + 1,2-Diacyl-sn-glycerol (R03332, EC 3.1.4.3). Catalysed by phospholipase C: R50_0568.
  Links Menaquinol and Menaquinone. 2 Menaquinol + Oxygen + n H+ <=> 2 Menaquinone + 2 H2O + n H+ (R09492, EC 7.1.1.5). Catalysed by cytochrome aa3-600 menaquinol oxidase subunit II: qoxA (R50_0767); cytochrome aa3-600 menaquinol oxidase subunit I: qoxB (R50_0766); cytochrome aa3-600 menaquinol oxidase subunit III: qoxC (R50_0765); cytochrome aa3-600 menaquinol oxidase subunit IV: R50_0764.
  Menaquinone <=> Menaquinol. Menaquinone + H+ + NADH <=> Menaquinol + NAD+ (R02964, EC 1.6.5.2). Catalysed by NAD(P)H dehydrogenase (quinone): R50_1825.
  2-Polyprenyl-6-methoxy-1,4-benzoquinone <=> 2-Polyprenyl-3-methyl-6-methoxy-1,4-benzoquinone. 2-Polyprenyl-6-methoxy-1,4-benzoquinone + S-Adenosyl-L-methionine <=> 2-Polyprenyl-3-methyl-6-methoxy-1,4-benzoquinone + S-Adenosyl-L-homocysteine (R08774). Catalysed by demethylmenaquinone methyltransferase / 2-methoxy-6-polyprenyl-1,4-benzoquinol methylase: R50_0707, R50_0885.
  Links Ubiquinol and Ubiquinone. 2 Ubiquinol + Oxygen + 4 H+ <=> 2 Ubiquinone + 2 H2O + 4 H+ (R11325, EC 7.1.1.7). Catalysed by cytochrome bd ubiquinol oxidase subunit I: cydA (R50_0789), cydA (R50_0890), cydA (R50_0944), cydA (R50_1315); cytochrome bd ubiquinol oxidase subunit II: cydB (R50_0891), cydB (R50_0945), R50_1033, cydB (R50_1316).
  L-Homocysteine <=> Hydrogen sulfide. L-Homocysteine + H2O <=> Hydrogen sulfide + Ammonia + 2-Oxobutanoate (R01283, EC 4.4.1.2). Catalysed by cystathionine gamma-lyase / homocysteine desulfhydrase: mccB.
  meso-2,6-Diaminoheptanedioate <=> UDP-N-acetylmuramoyl-L-alanyl-gamma-D-glutamyl-meso-2,6-diaminopimelate. ATP + UDP-N-acetylmuramoyl-L-alanyl-D-glutamate + meso-2,6-Diaminoheptanedioate <=> ADP + Orthophosphate + UDP-N-acetylmuramoyl-L-alanyl-gamma-D-glutamyl-meso-2,6-diaminopimelate (R02788, EC 6.3.2.13). Catalysed by UDP-N-acetylmuramoyl-L-alanyl-D-glutamate--2,6-diaminopimelate ligase: R50_0662, murE (R50_0956), murE (R50_2505).
